Filament Transport or Transport in an organism or community that the file does not name
Subsystem of Supplementary File S3 iTery101_v2 Genome Scale Reconstruction (boylelab/Joseph-Gardner-Dissertation), a genome-scale metabolic model of an organism or community that the file does not name. It holds 11 reactions.

1. Calcium/proton antiporter
   H [extracellular] + Calcium2+ [extracellular] ⇌ H+ [cytosol] + Calcium_II [extracellular]

2. EX CO
   Carbon-Monoxide [cytosol] ⇌ Carbon-Monoxide [extracellular]

3. CO2 transport via diffusion
   Carbon_dioxide [extracellular] ⇌ CO2 [cytosol]

4. iron (II) transport via ABC system
   Iron_II [extracellular] + H2O [cytosol] + ATP [cytosol] → ADP [cytosol] + Inorganic Phosphate [cytosol] + Iron_II [cytosol] + H+ [cytosol]

5. H2Ot5
   H2O [cytosol] ⇌ H2O [extracellular]

6. magnesium transport via ABC system
   Mg [extracellular] + H2O [cytosol] + ATP [cytosol] → Magnesium [cytosol] + Inorganic Phosphate [cytosol] + H+ [cytosol] + ADP [cytosol]

7. N2 transport, EC 2.3.1.51
   Nitrogen_gas [extracellular] ⇌ Nitrogen_gas [cytosol]

8. Ammonium permease
   Ammonium [extracellular] ⇌ Ammonium [cytosol]

9. nitrate transport in via proton symport
   H [extracellular] + Nitrate [extracellular] ⇌ H+ [cytosol] + Nitrate [cytosol]

10. O2 transport via diffusion
   O2 [extracellular] ⇌ Diatomic oxygen [cytosol]

11. Photon Transport
   photon [extracellular] ⇌ photon [cytosol]